One subsystem of reconB (resendislab/Modeling_Heterogeneity_Cancer_Metabolism_MICOM), a genome-scale metabolic model of Homo sapiens: 74 reactions and 36 genes.

1. L-arabinitol transport via passive diffusion
   L-arabinitol [cytoplasm] → L-arabinitol [extracellular space]
   Evidence: PMID 15234337

2. acetaldehyde reversible transport
   acetaldehyde [extracellular space] ⇌ acetaldehyde [cytoplasm]

3. acetate reversible transport via proton symport
   H+ [extracellular space] + acetate [extracellular space] ⇌ H+ [cytoplasm] + acetate [cytoplasm]
   Evidence: PMID 9651205

4. Biotin reversible transport via proton symport
   H+ [extracellular space] + biotinate [extracellular space] ⇌ H+ [cytoplasm] + biotinate [cytoplasm]
   Genes: SLC16A1 [HGNC:10922]
   Evidence: PMID 10510291, 12739169, 7835905, 8476015, 9508842, 9649795, 9824713

5. Biotin uptake (antiport)
   H+ [cytoplasm] + biotinate [extracellular space] → H+ [extracellular space] + biotinate [cytoplasm]
   Genes: SLC19A3 [HGNC:16266]
   Evidence: PMID 14770311, 15623830

6. Choline uniport
   choline [extracellular space] ⇌ choline [cytoplasm]
   Genes: SLC22A2 [HGNC:10966] or SLC22A5 [HGNC:10969]
   Evidence: PMID 12883891
   Note: SAB electrogenic, Na indepdendent & rev

7. chloride transport via oxalate countertransport (2:1)
   2 chloride [extracellular space] + oxalate(2-) [cytoplasm] → 2 chloride [cytoplasm] + oxalate(2-) [extracellular space]
   Genes: SLC26A6 [HGNC:14472]
   Evidence: PMID 12759755

8. glycine reversible transport via sodium and chloride symport (3:1:1)
   3 sodium(1+) [extracellular space] + glycine [extracellular space] + chloride [extracellular space] ⇌ 3 sodium(1+) [cytoplasm] + glycine [cytoplasm] + chloride [cytoplasm]
   Genes: SLC6A5 [HGNC:11051]
   Evidence: PMID 12719981

9. L-alanine/glycine reversible exchange
   L-alanine [extracellular space] + glycine [cytoplasm] ⇌ L-alanine [cytoplasm] + glycine [extracellular space]
   Genes: SLC3A2 [HGNC:11026] and SLC7A10 [HGNC:11058]
   Evidence: PMID 10734121, 10863037, 14770310

10. L-alanine/glutamine reversible exchange
   L-alanine [extracellular space] + L-glutamine [cytoplasm] ⇌ L-alanine [cytoplasm] + L-glutamine [extracellular space]
   Genes: SLC3A2 [HGNC:11026] and SLC7A10 [HGNC:11058]
   Evidence: PMID 10734121, 10863037, 14770310

11. Alanine transport (Na, H coupled)
   H+ [cytoplasm] + 2 sodium(1+) [extracellular space] + L-alanine [extracellular space] ⇌ H+ [extracellular space] + 2 sodium(1+) [cytoplasm] + L-alanine [cytoplasm]
   Genes: SLC38A3 [HGNC:18044] or SLC38A5 [HGNC:18070]
   Evidence: PMID 10823827, 12845534
   Note: SAB based om PMID 10823827

12. Amino Acid-Polyamine-Organocation (APC) TCDB:2.A.3.8.15
   L-alanine [cytoplasm] + L-lysinium(1+) [extracellular space] → L-alanine [extracellular space] + L-lysinium(1+) [cytoplasm]
   Genes: SLC7A9 [HGNC:11067]
   Evidence: PMID 14770309, 14770310

13. Amino Acid-Polyamine-Organocation (APC) TCDB:2.A.3.8.15
   L-alanine [cytoplasm] + L-argininium(1+) [extracellular space] → L-alanine [extracellular space] + L-argininium(1+) [cytoplasm]
   Genes: SLC7A9 [HGNC:11067]
   Evidence: PMID 14770309, 14770310

14. Amino Acid-Polyamine-Organocation (APC) TCDB:2.A.3.8.15
   L-alanine [cytoplasm] + L-histidine [extracellular space] → L-alanine [extracellular space] + L-histidine [cytoplasm]
   Genes: SLC7A9 [HGNC:11067]
   Evidence: PMID 14770309, 14770310

15. Betaine transport (sodium symport) (2:1)
   2 sodium(1+) [extracellular space] + glycine betaine [extracellular space] ⇌ 2 sodium(1+) [cytoplasm] + glycine betaine [cytoplasm]
   Genes: SLC6A12 [HGNC:11045]
   Evidence: PMID 12719981

16. Serine transport (Na, H coupled)
   H+ [cytoplasm] + 2 sodium(1+) [extracellular space] + L-serine [extracellular space] ⇌ H+ [extracellular space] + 2 sodium(1+) [cytoplasm] + L-serine [cytoplasm]
   Genes: SLC38A5 [HGNC:18070]
   Evidence: PMID 12845534
   Note: SAB based on PMID 12845534

17. sulfate transport via sodium symport
   2 sodium(1+) [extracellular space] + sulfate [extracellular space] ⇌ 2 sodium(1+) [cytoplasm] + sulfate [cytoplasm]
   Genes: SLC13A4 [HGNC:15827]
   Evidence: PMID 10535998, 15607730

18. succinate transport via sodium symport
   2 sodium(1+) [extracellular space] + succinate(2-) [extracellular space] ⇌ 2 sodium(1+) [cytoplasm] + succinate(2-) [cytoplasm]
   Genes: SLC13A2 [HGNC:10917]
   Evidence: PMID 8946005, 8967342

19. citrate transport via sodium symport
   4 sodium(1+) [extracellular space] + citrate(3-) [extracellular space] ⇌ 4 sodium(1+) [cytoplasm] + citrate(3-) [cytoplasm]
   Genes: SLC13A5 [HGNC:23089]
   Evidence: PMID 12177002, 12445824

20. Active transport
   H+ [extracellular space] + citrate(3-) [extracellular space] ⇌ H+ [cytoplasm] + citrate(3-) [cytoplasm]
   Evidence: PMID 10049700, 10574970, 11389679, 11557028, 11564694, 12824232, 12930836, 14574404, 16288981, 911815

21. inositol transport via sodium symport
   2 sodium(1+) [extracellular space] + myo-inositol [extracellular space] ⇌ 2 sodium(1+) [cytoplasm] + myo-inositol [cytoplasm]
   Genes: SLC5A11 [HGNC:23091]
   Evidence: PMID 12039040, 12133831

22. inositol transport in via proton symport
   H+ [extracellular space] + myo-inositol [extracellular space] ⇌ H+ [cytoplasm] + myo-inositol [cytoplasm]
   Genes: SLC2A13 [HGNC:15956]
   Evidence: PMID 11500374, 12750891

23. Proline transport (sodium symport) (2:1)
   2 sodium(1+) [extracellular space] + L-proline [extracellular space] ⇌ 2 sodium(1+) [cytoplasm] + L-proline [cytoplasm]
   Genes: SLC6A7 [HGNC:11054]
   Evidence: PMID 12719981

24. transport of L-Cysteine into the cell coupled with co-transport with Sodium and counter transport with proton by SNAT5 transporter.
   H+ [cytoplasm] + sodium(1+) [extracellular space] + L-cysteine [extracellular space] ⇌ H+ [extracellular space] + sodium(1+) [cytoplasm] + L-cysteine [cytoplasm]
   Genes: SLC38A5 [HGNC:18070]
   Evidence: PMID 12845534, 18195088
   Note: SNAT5 performs both symport with sodium and antiport with proton, for the net transport of neutral amino acid into the cell. Cellular localization has been reported in stomach, brain, liver, lung, small intestine, spleen, colon and kidney. (PMID: 12845534)

25. transport of Glycine into the cell coupled with co-transport with Sodium and counter transport with proton by SNAT5 transporter.
   H+ [cytoplasm] + sodium(1+) [extracellular space] + glycine [extracellular space] ⇌ H+ [extracellular space] + sodium(1+) [cytoplasm] + glycine [cytoplasm]
   Genes: SLC38A5 [HGNC:18070]
   Evidence: PMID 12845534, 18195088
   Note: SNAT5 performs both symport with sodium and antiport with proton, for the net transport of neutral amino acid into the cell. Cellular localization has been reported in stomach, brain, liver, lung, small intestine, spleen, colon and kidney. (PMID: 12845534)

26. L-Serine/Glycine reversible exchange
   glycine [cytoplasm] + L-serine [extracellular space] ⇌ glycine [extracellular space] + L-serine [cytoplasm]
   Genes: SLC3A2 [HGNC:11026] and SLC7A10 [HGNC:11058]
   Evidence: PMID 10734121, 10863037, 14770310

27. L-threonine/glycine reversible exchange
   glycine [cytoplasm] + L-threonine [extracellular space] ⇌ glycine [extracellular space] + L-threonine [cytoplasm]
   Genes: SLC3A2 [HGNC:11026] and SLC7A10 [HGNC:11058]
   Evidence: PMID 10734121, 10863037, 14770310

28. L-threonine/glycine reversible exchange
   L-glutamine [cytoplasm] + L-threonine [extracellular space] ⇌ L-glutamine [extracellular space] + L-threonine [cytoplasm]
   Genes: SLC3A2 [HGNC:11026] and SLC7A10 [HGNC:11058]
   Evidence: PMID 10734121, 10863037, 14770310

29. L-Serine/Glutamine reversible exchange
   L-glutamine [cytoplasm] + L-serine [extracellular space] ⇌ L-glutamine [extracellular space] + L-serine [cytoplasm]
   Genes: SLC3A2 [HGNC:11026] and SLC7A10 [HGNC:11058]
   Evidence: PMID 10734121, 10863037, 14770310

30. Bicarbonate transport (Na/HCO3 1:3 cotransport)
   3 hydrogencarbonate [extracellular space] + sodium(1+) [extracellular space] ⇌ 3 hydrogencarbonate [cytoplasm] + sodium(1+) [cytoplasm]
   Genes: SLC4A4 [HGNC:11030]
   Evidence: PMID 11875267
   Note: Na/hco3 co-transporter, expressed at the basolateral side, meant for uptake of hco3, expressed highly in the intestine (NBC1).

31. Amino Acid-Polyamine-Organocation (APC) TCDB:2.A.3.8.15
   L-argininium(1+) [extracellular space] + L-proline [cytoplasm] → L-argininium(1+) [cytoplasm] + L-proline [extracellular space]
   Genes: SLC7A9 [HGNC:11067]
   Evidence: PMID 14770309, 14770310

32. CO2 transporter via diffusion
   CO2 [extracellular space] ⇌ CO2 [cytoplasm]
   Note: tv renamed from CO2TPr to CO2t NCD

33. deoxyribose transport via diffusion
   2-deoxy-D-ribose [extracellular space] ⇌ 2-deoxy-D-ribose [cytoplasm]
   Evidence: PMID 9693094

34. D-galactose transport  via proton symport
   2 H+ [extracellular space] + D-galactose [extracellular space] ⇌ 2 H+ [cytoplasm] + D-galactose [cytoplasm]
   Genes: SLC5A1 [HGNC:11036]
   Evidence: PMID 11024018, 11034615, 12748858, 2490366, 8063771

35. hydrogen peroxide transport via diffusion
   hydrogen peroxide [extracellular space] ⇌ hydrogen peroxide [cytoplasm]
   Evidence: PMID 2989289

36. Histamine uniport
   histaminium [extracellular space] ⇌ histaminium [cytoplasm]
   Genes: SLC22A2 [HGNC:10966] or SLC22A3 [HGNC:10967] or SLC22A5 [HGNC:10969]
   Evidence: PMID 12883891
   Note: SAB electrogenic, Na indepdendent & rev NJ

37. L-histidine transport via diffusion (extracellular to cytosol)
   L-histidine [extracellular space] → L-histidine [cytoplasm]
   Genes: SLC38A4 [HGNC:14679]
   Evidence: PMID 11342143, 11414754

38. Methylglyoxal transport (cytosol to extracellular)
   methylglyoxal [cytoplasm] → methylglyoxal [extracellular space]

39. ammonia transport via proton antiport
   ammonium [cytoplasm] + H+ [extracellular space] ⇌ H+ [cytoplasm] + ammonium [extracellular space]
   Genes: RHAG [HGNC:10006] or RHBG [HGNC:14572]
   Evidence: PMID 10444453, 11024028, 12920597, 1417776, 14966114, 15284342, 8595899

40. o2 transport (diffusion)
   dioxygen [extracellular space] ⇌ dioxygen [cytoplasm]
   Note: tv renamed from O2TP to O2t to avoid confusion with transport reaction from cytosol to peroxisome NCD

41. phosphatidylglycerol transport, EC 3.1.3.18
   phosphatidylglycerol(1-) [extracellular space] ⇌ phosphatidylglycerol(1-) [cytoplasm]
   Evidence: PMID 2164460, 6290284

42. sulfate transport via oxalate countertransport (2:1)
   oxalate(2-) [cytoplasm] + 2 sulfate [extracellular space] → oxalate(2-) [extracellular space] + 2 sulfate [cytoplasm]
   Genes: SLC26A6 [HGNC:14472]
   Evidence: PMID 12759755

43. sphingosylphosphorylcholine transport (diffusion)
   sphingosylphosphocholine acid [cytoplasm] ⇌ sphingosylphosphocholine acid [extracellular space]
   Evidence: PMID 12069827

44. L-tryptophan transport
   L-tryptophan [extracellular space] ⇌ L-tryptophan [cytoplasm]
   Genes: SLC16A10 [HGNC:17027] or SLC36A4 [HGNC:19660]
   Evidence: PMID 16415531, 21097500, 21501141, 24653705
   Note: TRPt rxn in recon 1 needs to be modified for GPR. PAT4 is a high-affinity/low-capacity non-proton-coupled amino acid transporter, ubiquitously expressed. Mediates facilitated diffusion mechanism for proline, tryptophan, alanine.

45. L-tyrosine transport
   L-tyrosine [extracellular space] ⇌ L-tyrosine [cytoplasm]
   Genes: SLC16A10 [HGNC:17027]
   Evidence: PMID 11827462

46. Urea transport via facilitate diffusion
   Urea [extracellular space] ⇌ Urea [cytoplasm]
   Genes: SLC14A1 [HGNC:10918] or SLC14A2 [HGNC:10919] or SLC5A1 [HGNC:11036] or SLC5A5 [HGNC:11040]
   Evidence: PMID 10893432, 11024018, 11034615, 12679487, 12748858, 12856182, 2490366, 8063771, 8559252, 8806637, 9341168

47. urea, water cotransport
   H2O [extracellular space] + Urea [extracellular space] ⇌ H2O [cytoplasm] + Urea [cytoplasm]
   Genes: SLC5A1 [HGNC:11036]
   Evidence: PMID 11024018, 11034615, 12748858, 2490366, 8063771

48. xenobiotic transport
   16-hydroxypalmitate [extracellular space] ⇌ 16-hydroxypalmitate [cytoplasm]
   Note: unknown mechanism, related cyp P450 metabolism reactions NJ

49. Postulated transport reaction
   orotate [extracellular space] ⇌ orotate [cytoplasm]
   Evidence: PMID 7419607

50. Facilitated diffusion
   UTP(4-) [cytoplasm] ⇌ UTP(4-) [extracellular space]
   Evidence: PMID 179827, 9305892

51. folate transport by folate receptors
   folic acid [extracellular space] → folic acid [cytoplasm]
   Genes: FOLR1 [HGNC:3791] or FOLR2 [HGNC:3793] or FOLR3 [HGNC:3795]
   Evidence: PMID 24653705
   Note: the folate receptor is encoded by atleast 3 genes, most tissues expressing the alpha form. The folate receptor like protein mediates unidirectional flux following internalization of the folate-receptor complex. (Janos Zempleni, Robert B. Rucker, Donald B

52. ATP Exporter (ATP-E) TCDB:9.A.6.1.1
   ATP(4-) [cytoplasm] ⇌ ATP(4-) [extracellular space]
   Evidence: PMID 10913128, 11147574, 11557556, 12269403, 14613890, 15210701, 15958381, 17124168, 179827, 18697206, 3031070, 3244197, 9305892

53. Major Facilitator(MFS) TCDB:2.A.18.6.3
   sodium(1+) [extracellular space] + L-aspartate(1-) [extracellular space] → sodium(1+) [cytoplasm] + L-aspartate(1-) [cytoplasm]
   Evidence: PMID 10823827

54. Major Facilitator(MFS) TCDB:2.A.18.6.3
   sodium(1+) [extracellular space] + L-glutamate(1-) [extracellular space] → sodium(1+) [cytoplasm] + L-glutamate(1-) [cytoplasm]
   Evidence: PMID 10823827

55. ATP-binding Cassette (ABC) TCDB:3.A.1.211.1
   H2O [cytoplasm] + ATP(4-) [cytoplasm] + palmitate [cytoplasm] → ADP(3-) [cytoplasm] + H+ [cytoplasm] + phosphate [cytoplasm] + palmitate [extracellular space]
   Genes: ABCA1 [HGNC:29]
   Evidence: PMID 16858612

56. ATP-binding Cassette (ABC) TCDB:3.A.1.211.1
   H2O [cytoplasm] + ATP(4-) [cytoplasm] + palmitoleate [cytoplasm] → ADP(3-) [cytoplasm] + H+ [cytoplasm] + phosphate [cytoplasm] + palmitoleate [extracellular space]
   Genes: ABCA1 [HGNC:29]
   Evidence: PMID 16858612

57. Amino Acid-Polyamine-Organocation (APC) TCDB:2.A.3.8.15
   L-glutamine [cytoplasm] + L-argininium(1+) [extracellular space] → L-glutamine [extracellular space] + L-argininium(1+) [cytoplasm]
   Genes: SLC7A9 [HGNC:11067]
   Evidence: PMID 14770309, 14770310

58. Major Facilitator(MFS) TCDB:2.A.1.14.6
   sodium(1+) [extracellular space] + phosphate [extracellular space] → phosphate [cytoplasm] + sodium(1+) [cytoplasm]
   Genes: SLC17A1 [HGNC:10929]
   Evidence: PMID 12811560

59. CHOLESTTDe vesicular transport
   cholesterol [cytoplasm] → cholesterol [extracellular space]
   Note: transported in chylomicrons into lymph

60. Exit of sulfocysteine into extra-cellular space
   S-sulfo-L-cysteine [cytoplasm] ⇌ S-sulfo-L-cysteine [extracellular space]
   Evidence: PMID 2621485
   Note: sulfocysteine is exfreted in urine

61. Transport of 3-(4-hydroxyphenyl)pyruvate
   3-(4-hydroxyphenyl)pyruvate [extracellular space] ⇌ 3-(4-hydroxyphenyl)pyruvate [cytoplasm]

62. Transport of 5-amino-1-(5-phospho-D-ribosyl)imidazole-4-carboxamide(2-)
   5-amino-1-(5-phospho-D-ribosyl)imidazole-4-carboxamide(2-) [extracellular space] ⇌ 5-amino-1-(5-phospho-D-ribosyl)imidazole-4-carboxamide(2-) [cytoplasm]

63. Transport of N-carbamoyl-L-aspartate
   N-carbamoyl-L-aspartate(2-) [extracellular space] ⇌ N-carbamoyl-L-aspartate(2-) [cytoplasm]

64. Transport of L-malate
   (S)-malate(2-) [extracellular space] ⇌ (S)-malate(2-) [cytoplasm]

65. glycerol 3-phosphate transport
   sn-glycerol 3-phosphate(2-) [extracellular space] ⇌ sn-glycerol 3-phosphate(2-) [cytoplasm]

66. (R)-3-Hydroxybutanoate transport via H+ symport
   H+ [extracellular space] + (R)-3-hydroxybutyrate [extracellular space] ⇌ H+ [cytoplasm] + (R)-3-hydroxybutyrate [cytoplasm]
   Evidence: PMID 1408469, 16380372

67. Major Facilitator(MFS) TCDB:2.A.1.13.1
   acetoacetate [extracellular space] + (R)-3-hydroxybutyrate [cytoplasm] ⇌ acetoacetate [cytoplasm] + (R)-3-hydroxybutyrate [extracellular space]
   Genes: SLC16A1 [HGNC:10922]
   Evidence: PMID 12739169

68. Major Facilitator(MFS) TCDB:2.A.1.13.1
   acetoacetate [cytoplasm] + pyruvate [extracellular space] ⇌ pyruvate [cytoplasm] + acetoacetate [extracellular space]
   Genes: SLC16A1 [HGNC:10922]
   Evidence: PMID 12739169

69. Major Facilitator(MFS) TCDB:2.A.1.13.1
   acetoacetate [cytoplasm] + formate [extracellular space] ⇌ acetoacetate [extracellular space] + formate [cytoplasm]
   Genes: SLC16A1 [HGNC:10922]
   Evidence: PMID 12739169

70. Major Facilitator(MFS) TCDB:2.A.1.13.1
   acetoacetate [extracellular space] + butyrate [cytoplasm] ⇌ acetoacetate [cytoplasm] + butyrate [extracellular space]
   Genes: SLC16A1 [HGNC:10922]
   Evidence: PMID 12739169

71. Butyrate transport via proton symport, reversible
   H+ [extracellular space] + butyrate [extracellular space] ⇌ H+ [cytoplasm] + butyrate [cytoplasm]
   Genes: SLC16A1 [HGNC:10922]
   Evidence: PMID 10510291, 11827462, 12739169, 7835905, 8476015, 9508842, 9649795, 9824713

72. chloride transport via formate countertransport
   chloride [extracellular space] + 2 formate [cytoplasm] → chloride [cytoplasm] + 2 formate [extracellular space]
   Genes: SLC26A4 [HGNC:8818]
   Evidence: PMID 12759755

73. D-glucose transport in via proton symport
   2 H+ [extracellular space] + D-glucopyranose [extracellular space] ⇌ 2 H+ [cytoplasm] + D-glucopyranose [cytoplasm]
   Genes: SLC5A1 [HGNC:11036]
   Evidence: PMID 11024018, 11034615, 12748858, 2490366, 8063771

74. Transport of glucose into the portal blood
   D-glucopyranose [cytoplasm] → D-glucopyranose [extracellular space]
   Genes: SLC2A2 [HGNC:11006]
   Evidence: PMID 17786952
   Note: GLUT-2 can also move to the apical surface and aid in glucose import into the cell under fully fed state (PMID: 17786952)

Genes: SLC3A2, SLC7A10, SLC38A3, SLC38A5, SLC16A1, SLC19A3, SLC22A2, SLC22A5, SLC26A4, SLC26A6, SLC5A1, SLC6A12, SLC22A3, SLC38A4, SLC2A13, RHAG, RHBG, SLC13A4, SLC13A2, SLC16A10, SLC36A4, SLC14A1, SLC14A2, SLC5A5, FOLR1, FOLR2, FOLR3, ABCA1, SLC7A9, SLC17A1, SLC13A5, SLC6A5, SLC5A11, SLC6A7, SLC4A4, SLC2A2

Subsystem: Transport, extracellular